One subsystem of EMBL GEMs Staphylococcus aureus subsp aureus NCTC 8325, a genome-scale metabolic model of Staphylococcus aureus subsp aureus NCTC 8325: 22 reactions and 22 genes.
The model file names no subsystems; reactions are grouped by the subsystem or pathway that their identifiers have in BiGG, VMH, KEGG or MetaCyc, so a group may be only a fragment of its pathway.

1. Phosphoribosylaminoimidazole carboxylase (mutase rxn), EC 5.4.99.18
   5-amino-1-(5-phospho-D-ribosyl)imidazole-4-carboxylate <-> 5-phosphoribosyl-5-carboxyaminoimidazole  (cytosol)
   Genes: YP_499558.1

2. Aspartate carbamoyltransferase, EC 2.1.3.2
   L-Aspartate + Carbamoyl phosphate -> N-Carbamoyl-L-aspartate + H+ + Phosphate  (cytosol)
   Genes: YP_499706.1

3. Dihydroorotase, EC 3.5.2.3
   (S)-Dihydroorotate + H2O <-> N-Carbamoyl-L-aspartate + H+  (cytosol)
   Genes: YP_499707.1

4. CTP synthase (glutamine), EC 6.3.4.2
   ATP + L-Glutamine + H2O + UTP -> ADP + CTP + L-Glutamate + 2 H+ + Phosphate  (cytosol)
   Genes: YP_500510.1

5. Dihydroorotic acid (menaquinone-8)
   (S)-Dihydroorotate + Menaquinone 8 -> Menaquinol 8 + Orotate  (cytosol)
   Genes: YP_501362.1

6. Orotate phosphoribosyltransferase, EC 2.4.2.10
   Orotidine 5'-phosphate + Diphosphate <-> Orotate + 5-Phospho-alpha-D-ribose 1-diphosphate  (cytosol)
   Genes: YP_499711.1

7. Glutamine phosphoribosyldiphosphate amidotransferase, EC 2.4.2.14
   L-Glutamine + H2O + 5-Phospho-alpha-D-ribose 1-diphosphate -> L-Glutamate + Diphosphate + 5-Phospho-beta-D-ribosylamine  (cytosol)
   Genes: YP_499564.1

8. Phosphoribosylglycinamide synthase, EC 6.3.4.13
   ATP + Glycine + 5-Phospho-beta-D-ribosylamine <-> ADP + N1-(5-Phospho-D-ribosyl)glycinamide + H+ + Phosphate  (cytosol)
   Genes: YP_499568.1

9. Phosphoribosylglycinamide formyltransferase, EC 2.1.2.2
   10-Formyltetrahydrofolate + N1-(5-Phospho-D-ribosyl)glycinamide <-> N2-Formyl-N1-(5-phospho-D-ribosyl)glycinamide + H+ + 5,6,7,8-Tetrahydrofolate  (cytosol)
   Genes: YP_499566.1

10. Phosphoribosylformylglycinamidine synthase, EC 6.3.5.3
   ATP + N2-Formyl-N1-(5-phospho-D-ribosyl)glycinamide + L-Glutamine + H2O -> ADP + 2-(Formamido)-N1-(5-phospho-D-ribosyl)acetamidine + L-Glutamate + H+ + Phosphate  (cytosol)
   Genes: YP_499561.1 and YP_499562.1 and YP_499563.1

11. Phosphoribosylaminoimidazole synthase, EC 6.3.3.1
   ATP + 2-(Formamido)-N1-(5-phospho-D-ribosyl)acetamidine -> ADP + 5-amino-1-(5-phospho-D-ribosyl)imidazole + 2 H+ + Phosphate  (cytosol)
   Genes: YP_499565.1

12. Phosphoribosylaminoimidazole carboxylase, EC 6.3.4.18
   5-amino-1-(5-phospho-D-ribosyl)imidazole + ATP + Bicarbonate -> 5-phosphoribosyl-5-carboxyaminoimidazole + ADP + H+ + Phosphate  (cytosol)
   Genes: YP_499559.1

13. Phosphoribosylaminoimidazolecarboxamide formyltransferase, EC 2.1.2.3
   10-Formyltetrahydrofolate + 5-Amino-1-(5-Phospho-D-ribosyl)imidazole-4-carboxamide <-> 5-Formamido-1-(5-phospho-D-ribosyl)imidazole-4-carboxamide + 5,6,7,8-Tetrahydrofolate  (cytosol)
   Genes: YP_499567.1

14. IMP cyclohydrolase, EC 3.5.4.10
   H2O + IMP <-> 5-Formamido-1-(5-phospho-D-ribosyl)imidazole-4-carboxamide  (cytosol)
   Genes: YP_499567.1

15. Orotidine-5'-phosphate decarboxylase, EC 4.1.1.23
   H+ + Orotidine 5'-phosphate -> CO2 + UMP  (cytosol)
   Genes: YP_499710.1

16. Phosphoribosylaminoimidazolesuccinocarboxamide synthase, EC 6.3.2.6
   5-amino-1-(5-phospho-D-ribosyl)imidazole-4-carboxylate + L-Aspartate + ATP -> (S)-2-[5-Amino-1-(5-phospho-D-ribosyl)imidazole-4-carboxamido]succinate + ADP + H+ + Phosphate  (cytosol)
   Genes: YP_499560.1

17. Adenylosuccinate lyase, EC 4.3.2.2
   (S)-2-[5-Amino-1-(5-phospho-D-ribosyl)imidazole-4-carboxamido]succinate <-> 5-Amino-1-(5-Phospho-D-ribosyl)imidazole-4-carboxamide + Fumarate  (cytosol)
   Genes: YP_500617.1

18. Adenylsuccinate lyase, EC 4.3.2.2
   N6-(1,2-Dicarboxyethyl)-AMP <-> AMP + Fumarate  (cytosol)
   Genes: YP_500617.1

19. Adenylosuccinate synthase, EC 6.3.4.4
   L-Aspartate + GTP + IMP -> N6-(1,2-Dicarboxyethyl)-AMP + GDP + 2 H+ + Phosphate  (cytosol)
   Genes: YP_498625.1

20. GMP reductase, EC 1.7.1.7
   GMP + 2 H+ + NADPH -> IMP + NADP+ + Ammonium  (cytosol)
   Genes: YP_499860.1

21. IMP dehydrogenase, EC 1.1.1.205
   H2O + IMP + NAD+ -> H+ + NADH + Xanthosine 5'-phosphate  (cytosol)
   Genes: YP_498963.1

22. GMP synthase, EC 6.3.5.2
   ATP + L-Glutamine + H2O + Xanthosine 5'-phosphate -> AMP + L-Glutamate + GMP + 2 H+ + Diphosphate  (cytosol)
   Genes: YP_498964.1

Subsystem: Purine and Pyrimidine Biosynthesis